Pathway: Metabolic pathways - Citrobacter sp. TSA-1 (part 6 of 9)
KEGG pathway cib01100
Organism: Citrobacter sp. TSA-1 (Prokaryotes > Bacteria > Enterobacteria > Citrobacter)
The steps and any description are KEGG's general ones. This genome's genes are matched to them by orthology.

[Further reactions]
3,4-Dihydroxy-L-phenylalanine <=> 4,5-seco-Dopa. 3,4-Dihydroxy-L-phenylalanine + Oxygen <=> 4,5-seco-Dopa (R08836, EC 1.13.11.-). Catalysed by 4,5-DOPA dioxygenase extradiol: ygiD (HF677_003255).
Coproporphyrin III <=> Fe-coproporphyrin III. Fe-coproporphyrin III + 2 H+ <=> Coproporphyrin III + Fe2+ (R11329, EC 4.99.1.9). Catalysed by protoporphyrin/coproporphyrin ferrochelatase: hemH.
L-Leucine <=> 4-Methyl-2-oxopentanoate. L-Leucine + 2-Oxoglutarate <=> 4-Methyl-2-oxopentanoate + L-Glutamate (R01090, EC 2.6.1.42). Catalysed by branched-chain amino acid aminotransferase: HF677_024295.
Oxaloacetate <=> L-Aspartate. L-Aspartate + 2-Oxoglutarate <=> Oxaloacetate + L-Glutamate (R00355, EC 2.6.1.1). Catalysed by aspartate aminotransferase: aspC.
Pyruvate <=> L-Alanine. L-Alanine + 2-Oxoglutarate <=> Pyruvate + L-Glutamate (R00258, EC 2.6.1.2). Catalysed by alanine-synthesizing transaminase: alaA (HF677_007680).
N-Acetyl-L-citrulline <=> L-Citrulline. N-Acetyl-L-citrulline + H2O <=> Acetate + L-Citrulline (R09107, EC 3.5.1.16). Catalysed by acetylornithine deacetylase: argE.
Anthraniloyl-CoA <=> 2-Methylquinolin-4-ol. Anthraniloyl-CoA + 2 Malonyl-CoA <=> 2-Methylquinolin-4-ol + 3 CO2 + 3 CoA (R12049, EC 2.3.1.-). Catalysed by acyl carrier protein: acpP (HF677_014505).
Indoleglycerol phosphate <=> Indole. Indoleglycerol phosphate <=> Indole + D-Glyceraldehyde 3-phosphate (R02340, EC 4.2.1.20). Catalysed by tryptophan synthase alpha chain: trpA; tryptophan synthase beta chain: trpB.
Acetate <=> Acetyl-CoA. ATP + Acetate + CoA <=> AMP + Diphosphate + Acetyl-CoA (R00235, EC 6.2.1.1). Catalysed by acetyl-CoA synthetase: acs (HF677_021935).
CO2 <=> Formate. CO2 + Hydrogen <=> Formate (R12754, EC 1.17.98.5). Catalysed by formate dehydrogenase (hydrogenase) / hydrogen-dependent carbon dioxide reductase: fdhF (HF677_013605), fdhF (HF677_021885).
5,10-Methylenetetrahydrofolate <=> 5-Methyltetrahydrofolate. 5-Methyltetrahydrofolate + NAD+ <=> 5,10-Methylenetetrahydrofolate + NADH + H+ (R07168, EC 1.5.1.54). Catalysed by methylenetetrahydrofolate reductase (NADH): metF (HF677_022600).
Thiamin monophosphate <=> Thiamine. Thiamin monophosphate + H2O <=> Thiamine + Orthophosphate (R02135, EC 3.1.3.1, 3.1.3.100). Catalysed by alkaline phosphatase: phoA; ribosome biogenesis GTPase / thiamine phosphate phosphatase: rsgA (HF677_021135).
Uracil <=> 5,6-Dihydrouracil. 5,6-Dihydrouracil + NAD+ <=> Uracil + NADH + H+ (R00977, EC 1.3.1.1). Catalysed by dihydropyrimidine dehydrogenase (NAD+) subunit PreT: HF677_008385; dihydropyrimidine dehydrogenase (NAD+) subunit PreA: preA (HF677_008380).
Thymine <=> (R)-5,6-Dihydrothymine. (R)-5,6-Dihydrothymine + NAD+ <=> Thymine + NADH + H+ (R11026, EC 1.3.1.1). Catalysed by dihydropyrimidine dehydrogenase (NAD+) subunit PreT: HF677_008385; dihydropyrimidine dehydrogenase (NAD+) subunit PreA: preA.
L-Threonine <=> 2-Oxobutanoate. L-Threonine <=> 2-Oxobutanoate + Ammonia (R00996, EC 4.3.1.19). Catalysed by threonine dehydratase: tdcB (HF677_002780), ilvA (HF677_024305).
7,8-Dihydroneopterin 3'-triphosphate <=> 6-Pyruvoyltetrahydropterin. 7,8-Dihydroneopterin 3'-triphosphate <=> 6-Pyruvoyltetrahydropterin + Triphosphate (R04286, EC 4.2.3.12). Catalysed by 6-pyruvoyltetrahydropterin/6-carboxytetrahydropterin synthase: queD.
N-Acetyl-D-mannosamine <=> N-Acetyl-D-mannosamine 6-phosphate. ATP + N-Acetyl-D-mannosamine <=> ADP + N-Acetyl-D-mannosamine 6-phosphate (R02705, EC 2.7.1.60). Catalysed by N-acylmannosamine kinase: nanK (HF677_002310).
Ammonia <=> L-Glutamine. ATP + L-Glutamate + Ammonia <=> ADP + Orthophosphate + L-Glutamine (R00253, EC 6.3.1.2). Catalysed by glutamine synthetase: glnA (HF677_023020).
(2R)-3-Sulfolactate <=> 3-Sulfopyruvate. (2R)-3-Sulfolactate + NAD+ <=> 3-Sulfopyruvate + NADH + H+ (R07136, EC 1.1.1.37). Catalysed by malate dehydrogenase: mdh.
L-Aspartate 4-semialdehyde <=> L-2,4-Diaminobutanoate. L-Glutamate + L-Aspartate 4-semialdehyde <=> 2-Oxoglutarate + L-2,4-Diaminobutanoate (R06977, EC 2.6.1.76). Catalysed by diaminobutyrate-2-oxoglutarate transaminase: HF677_010650.
4-Maleylacetoacetate <=> 4-Fumarylacetoacetate (R03181, EC 5.2.1.2). Catalysed by maleylacetoacetate isomerase: maiA (HF677_008435).
O-Phospho-L-homoserine <=> L-Threonine. O-Phospho-L-homoserine + H2O <=> L-Threonine + Orthophosphate (R01466, EC 4.2.3.1). Catalysed by threonine synthase: thrC (HF677_019940).
Reduced FMN <=> FMN. Reduced FMN + NAD+ <=> FMN + NADH + H+ (R05705, EC 1.5.1.41). Catalysed by NAD(P)H-flavin reductase: fre (HF677_024625).
Acetoacetate <=> (R)-3-Hydroxybutanoate. (R)-3-Hydroxybutanoate + NAD+ <=> Acetoacetate + NADH + H+ (R01361, EC 1.1.1.30). Catalysed by 3-hydroxybutyrate dehydrogenase: HF677_011835.
1-Dephospho-KDO2-lipid A <=> 1-PEtN-KDO2-lipid A. Phosphatidylethanolamine + 1-Dephospho-KDO2-lipid A <=> Diacylglycerol + 1-PEtN-KDO2-lipid A (R12202, EC 2.7.8.43). Catalysed by lipid A ethanolaminephosphotransferase: eptA (HF677_021720).
L-Serine <=> Pyruvate. L-Serine <=> Pyruvate + Ammonia (R00220, EC 4.3.1.17, 4.3.1.19). Catalysed by L-serine dehydratase: tdcG (HF677_002805), HF677_004615, sdaA (HF677_010245); threonine dehydratase: tdcB, ilvA.
8-Amino-7-(carboxyamino)nonanoate <=> Dethiobiotin. 8-Amino-7-(carboxyamino)nonanoate + ATP <=> Dethiobiotin + ADP + Orthophosphate (R12934, EC 6.3.3.3). Catalysed by dethiobiotin synthetase: bioD.
Decaprenol phosphate + UDP-N-acetyl-D-glucosamine <=> GlcNAc-pyrophosphoryldecaprenol. UDP-N-acetyl-D-glucosamine + Decaprenol phosphate <=> UMP + GlcNAc-pyrophosphoryldecaprenol (R12075, EC 2.7.8.35). Catalysed by UDP-GlcNAc:undecaprenyl-phosphate/decaprenyl-phosphate GlcNAc-1-phosphate transferase: wecA (HF677_024360).
S-Adenosyl-L-methionine <=> S-Adenosyl-L-homocysteine. S-Adenosyl-L-methionine + DNA cytosine <=> S-Adenosyl-L-homocysteine + 5-Methylcytosine in DNA (R04858, EC 2.1.1.37). Catalysed by DNA (cytosine-5)-methyltransferase 1: HF677_005725, HF677_009545, HF677_014070, HF677_014100.
1D-myo-Inositol 3-phosphate <=> myo-Inositol. 1D-myo-Inositol 3-phosphate + H2O <=> myo-Inositol + Orthophosphate (R01187, EC 3.1.3.25). Catalysed by myo-inositol-1(or 4)-monophosphatase: suhB (HF677_006405).
6-Phospho-D-gluconate <=> 2-Dehydro-3-deoxy-6-phospho-D-gluconate. 6-Phospho-D-gluconate <=> 2-Dehydro-3-deoxy-6-phospho-D-gluconate + H2O (R02036, EC 4.2.1.12). Catalysed by phosphogluconate dehydratase: edd (HF677_013780).
(S)-Malate <=> Pyruvate + CO2. (S)-Malate + NADP+ <=> Pyruvate + CO2 + NADPH + H+ (R00216, EC 1.1.1.40). Catalysed by malate dehydrogenase (oxaloacetate-decarboxylating)(NADP+): maeB (HF677_006725).
sn-Glycerol 3-phosphate <=> 1-Acyl-sn-glycerol 3-phosphate. sn-Glycerol 3-phosphate + Acyl-CoA <=> 1-Acyl-sn-glycerol 3-phosphate + CoA (R00851, EC 2.3.1.15). Catalysed by glycerol-3-phosphate O-acyltransferase: plsB (HF677_022075).
1-Acyl-sn-glycerol 3-phosphate <=> Phosphatidate. Phosphatidate + CoA <=> 1-Acyl-sn-glycerol 3-phosphate + Acyl-CoA (R02241, EC 2.3.1.51). Catalysed by 1-acyl-sn-glycerol-3-phosphate acyltransferase: plsC (HF677_003330).
(S)-1-Pyrroline-5-carboxylate <=> L-Proline. L-Proline + NAD+ <=> (S)-1-Pyrroline-5-carboxylate + NADH + H+ (R01248, EC 1.5.1.2). Catalysed by pyrroline-5-carboxylate reductase: proC.
1,6-Anhydro-N-acetyl-beta-muramate <=> N-Acetylmuramic acid 6-phosphate. ATP + 1,6-Anhydro-N-acetyl-beta-muramate + H2O <=> ADP + N-Acetylmuramic acid 6-phosphate (R12755, EC 2.7.1.170). Catalysed by anhydro-N-acetylmuramic acid kinase: anmK (HF677_012405).
Prephenate <=> L-Arogenate. Oxaloacetate + L-Arogenate <=> L-Aspartate + Prephenate (R01731, EC 2.6.1.57). Catalysed by aromatic-amino-acid transaminase: tyrB.
alpha-D-Glucose 6-phosphate <=> D-Glucose 1-phosphate. D-Glucose 1-phosphate <=> alpha-D-Glucose 6-phosphate (R00959, EC 5.4.2.2). Catalysed by phosphoglucomutase: pgm.
Pectin <=> Pectate. Pectin + n H2O <=> n Methanol + Pectate (R02362, EC 3.1.1.11). Catalysed by pectinesterase: HF677_015925.
Choline phosphate <=> CDP-choline. CTP + Choline phosphate <=> Diphosphate + CDP-choline (R01890, EC 2.7.7.15). Catalysed by choline-phosphate cytidylyltransferase: HF677_018690.
L-Ornithine <=> D-Ornithine (R00672, EC 5.1.1.10). Catalysed by amino-acid racemase: HF677_004375.
L-Arogenate <=> L-Phenylalanine. L-Arogenate <=> L-Phenylalanine + H2O + CO2 (R00691, EC 4.2.1.51). Catalysed by chorismate mutase / prephenate dehydratase: pheA.
N-Acetyl-D-glucosamine <=> N-Acetyl-D-glucosamine 6-phosphate. ATP + N-Acetyl-D-glucosamine <=> ADP + N-Acetyl-D-glucosamine 6-phosphate (R01201, EC 2.7.1.59). Catalysed by N-acetylglucosamine kinase: nagK (HF677_014295).
Betaine aldehyde <=> Betaine. Betaine aldehyde + NAD+ + H2O <=> Betaine + NADH + 2 H+ (R02565, EC 1.2.1.8). Catalysed by betaine-aldehyde dehydrogenase: HF677_012780.
Betaine aldehyde <=> Betaine. Betaine aldehyde + NADP+ + H2O <=> Betaine + NADPH + 2 H+ (R02566, EC 1.2.1.8). Catalysed by betaine-aldehyde dehydrogenase: HF677_012780.
UDP-glucuronate <=> UDP-D-galacturonate (R01385, EC 5.1.3.6). Catalysed by UDP-glucuronate 4-epimerase: HF677_009185.
UDP-alpha-D-galactose <=> UDP-alpha-D-galactofuranose (R00505, EC 5.4.99.9). Catalysed by UDP-galactopyranose mutase: HF677_003715.
Hexadecanoic acid <=> Palmitoyl-CoA. ATP + Hexadecanoic acid + CoA <=> AMP + Palmitoyl-CoA + Diphosphate (R01280, EC 6.2.1.3). Catalysed by long-chain-fatty-acid---CoA ligase: fadD (HF677_010285).
Ubiquinone + NADH + H+ => Ubiquinol + NAD+. Ubiquinone + NADH + H+ + 4 H+ <=> Ubiquinol + NAD+ + 4 H+ (R11945, EC 7.1.1.2). Catalysed by NADH-quinone oxidoreductase subunit A: nuoA (HF677_007690); NADH-quinone oxidoreductase subunit B: nuoB (HF677_007695); NADH-quinone oxidoreductase subunit E: nuoE (HF677_007705); NADH-quinone oxidoreductase subunit F: nuoF (HF677_007710); NADH-quinone oxidoreductase subunit G: nuoG (HF677_007715); NADH-quinone oxidoreductase subunit H: nuoH (HF677_007720); NADH-quinone oxidoreductase subunit I: nuoI (HF677_007725); NADH-quinone oxidoreductase subunit J: nuoJ (HF677_007730); NADH-quinone oxidoreductase subunit K: nuoK (HF677_007735); NADH-quinone oxidoreductase subunit L: nuoL (HF677_007740); NADH-quinone oxidoreductase subunit M: nuoM (HF677_007745); NADH-quinone oxidoreductase subunit N: nuoN (HF677_007750); NADH-quinone oxidoreductase subunit C/D: nuoC (HF677_007700).
D-Ribose 5-phosphate <=> 5-Phospho-alpha-D-ribose 1-diphosphate. ATP + D-Ribose 5-phosphate <=> AMP + 5-Phospho-alpha-D-ribose 1-diphosphate (R01049, EC 2.7.6.1). Catalysed by ribose-phosphate pyrophosphokinase: prs (HF677_010665).
2-Oxoadipate <=> Glutaryl-CoA. 2-Oxoadipate + CoA + NAD+ <=> Glutaryl-CoA + CO2 + NADH + H+ (R01933, EC 1.2.1.-). Catalysed by dihydrolipoyl dehydrogenase: lpdA; 2-oxoglutarate dehydrogenase E2 component (dihydrolipoamide succinyltransferase): odhB.
Malonyl-[acyl-carrier protein] + Hexadecanoyl-[acp] <=> 3-Oxostearoyl-[acp]. Hexadecanoyl-[acp] + Malonyl-[acyl-carrier protein] <=> 3-Oxostearoyl-[acp] + Acyl-carrier protein + CO2 (R07762, EC 2.3.1.179, 2.3.1.41). Catalysed by 3-oxoacyl-[acyl-carrier-protein] synthase I: fabB; 3-oxoacyl-[acyl-carrier-protein] synthase II: fabF.
3-Oxostearoyl-[acp] <=> (3R)-3-Hydroxyoctadecanoyl-[acyl-carrier protein]. 3-Oxostearoyl-[acp] + NADPH + H+ <=> (3R)-3-Hydroxyoctadecanoyl-[acyl-carrier protein] + NADP+ (R07763, EC 1.1.1.100). Catalysed by 3-oxoacyl-[acyl-carrier protein] reductase: fabG, HF677_015535.
(3R)-3-Hydroxyoctadecanoyl-[acyl-carrier protein] <=> (2E)-Octadecenoyl-[acp]. (3R)-3-Hydroxyoctadecanoyl-[acyl-carrier protein] <=> (2E)-Octadecenoyl-[acp] + H2O (R07764, EC 2.3.1.-, 4.2.1.-). Catalysed by 3-hydroxyacyl-[acyl-carrier-protein] dehydratase: fabZ.
(2E)-Octadecenoyl-[acp] <=> Octadecanoyl-[acyl-carrier protein]. (2E)-Octadecenoyl-[acp] + NADH + H+ <=> Octadecanoyl-[acyl-carrier protein] + NAD+ (R07765, EC 1.3.1.9). Catalysed by enoyl-[acyl-carrier protein] reductase I: fabI.
Octanoic acid <=> [Lipoyl-carrier protein E2]-N6-octanoyl-L-lysine. ATP + Octanoic acid + Lipoyl-carrier protein E2 <=> [Lipoyl-carrier protein E2]-N6-octanoyl-L-lysine + AMP + Diphosphate (R12429, EC 6.3.1.20). Catalysed by lipoate---protein ligase: lplA (HF677_020045).
Retinol <=> Retinal. Retinol + NAD+ <=> Retinal + NADH + H+ (R02124, EC 1.1.1.1). Catalysed by alcohol dehydrogenase: fucO (HF677_022835); S-(hydroxymethyl)glutathione dehydrogenase / alcohol dehydrogenase: HF677_011430.
CoA <=> Acyl-carrier protein. CoA + Apo-[acyl-carrier protein] <=> Adenosine 3',5'-bisphosphate + Acyl-carrier protein (R01625, EC 2.7.8.7, 2.7.8.-). Catalysed by holo-[acyl-carrier protein] synthase: HF677_006230; enterobactin synthetase component D / holo-[acyl-carrier protein] synthase: entD (HF677_016965); 4'-phosphopantetheinyl transferase: acpT (HF677_001150).
Acyl-carrier protein <=> Pantetheine 4'-phosphate. Acyl-carrier protein + H2O <=> Pantetheine 4'-phosphate + Apo-[acyl-carrier protein] (R01623, EC 3.1.4.14). Catalysed by acyl carrier protein phosphodiesterase: acpH (HF677_017915).
Pantetheine 4'-phosphate <=> Dephospho-CoA. Dephospho-CoA + H2O <=> Pantetheine 4'-phosphate + AMP (R03036, EC 3.6.1.9). Catalysed by nucleoside triphosphate diphosphatase: mazG (HF677_004690).
Butanoyl-CoA <=> Acetoacetyl-CoA. Butanoyl-CoA + Acetoacetate <=> Butanoic acid + Acetoacetyl-CoA (R01365, EC 2.8.3.9). Catalysed by acetate CoA/acetoacetate CoA-transferase alpha subunit: atoD (HF677_007945); acetate CoA/acetoacetate CoA-transferase beta subunit: HF677_007940.
Acetoacetyl-CoA <=> Acetoacetate. Succinyl-CoA + Acetoacetate <=> Succinate + Acetoacetyl-CoA (R00410, EC 2.8.3.5). Catalysed by 3-oxoacid CoA-transferase subunit A: HF677_011860; 3-oxoacid CoA-transferase subunit B: HF677_011855.
Acetoacetyl-CoA <=> Acetoacetate. Acetoacetyl-CoA + Acetate <=> Acetoacetate + Acetyl-CoA (R01359, EC 2.8.3.8). Catalysed by acetate CoA/acetoacetate CoA-transferase alpha subunit: atoD; acetate CoA/acetoacetate CoA-transferase beta subunit: HF677_007940; acetate CoA-transferase: HF677_013005.
Acetoacetyl-CoA <=> (S)-3-Hydroxybutanoyl-CoA. (S)-3-Hydroxybutanoyl-CoA + NADP+ <=> Acetoacetyl-CoA + NADPH + H+ (R01976, EC 1.1.1.157). Catalysed by 3-hydroxybutyryl-CoA dehydrogenase: HF677_011845.
(S)-3-Hydroxybutanoyl-CoA <=> (R)-3-Hydroxybutanoyl-CoA (R03276, EC 5.1.2.3). Catalysed by 3-hydroxyacyl-CoA dehydrogenase / enoyl-CoA hydratase / 3-hydroxybutyryl-CoA epimerase: fadJ; 3-hydroxyacyl-CoA dehydrogenase / enoyl-CoA hydratase / 3-hydroxybutyryl-CoA epimerase / enoyl-CoA isomerase: fadB.
Crotonoyl-CoA <=> Butanoyl-CoA. Butanoyl-CoA + NAD+ <=> Crotonoyl-CoA + NADH + H+ (R01171, EC 1.3.1.44). Catalysed by enoyl-[acyl-carrier protein] reductase / trans-2-enoyl-CoA reductase (NAD+): HF677_024310.
3-Oxopropanoate <=> beta-Alanine. beta-Alanine + 2-Oxoglutarate <=> 3-Oxopropanoate + L-Glutamate (R00908, EC 2.6.1.19). Catalysed by 4-aminobutyrate aminotransferase: puuE; 4-aminobutyrate aminotransferase / (S)-3-amino-2-methylpropionate transaminase / 5-aminovalerate transaminase: gabT.
Propanoyl-CoA <=> Propanoyl phosphate. Propanoyl-CoA + Orthophosphate <=> Propanoyl phosphate + CoA (R00921, EC 2.3.1.222, 2.3.1.8). Catalysed by phosphate acetyltransferase: pta; phosphate propanoyltransferase: HF677_009355.
Propanoyl-CoA <=> (S)-Methylmalonyl-CoA. (S)-Methylmalonyl-CoA <=> Propanoyl-CoA + CO2 (R00923, EC 4.1.1.-). Catalysed by methylmalonyl-CoA decarboxylase: scpB (HF677_004040).
Propanoyl-CoA <=> 2-Methylacetoacetyl-CoA. Propanoyl-CoA + Acetyl-CoA <=> CoA + 2-Methylacetoacetyl-CoA (R00927, EC 2.3.1.16). Catalysed by acetyl-CoA acyltransferase: fadI, fadA.
Propanoyl-CoA <=> Succinyl-CoA. Propanoyl-CoA + Succinate <=> Succinyl-CoA + Propanoate (R11773, EC 2.8.3.27). Catalysed by propionyl-CoA:succinyl-CoA transferase: HF677_004035.
2,5-Dichloro-4-oxohex-2-enedioate <=> 2,5-Dichloro-carboxymethylenebut-2-en-4-olide. 2,5-Dichloro-carboxymethylenebut-2-en-4-olide + H2O <=> 2,5-Dichloro-4-oxohex-2-enedioate (R06835, EC 3.1.1.45). Catalysed by carboxymethylenebutenolidase: HF677_003410, HF677_024565.
Fumarate <=> L-Aspartate. L-Aspartate <=> Fumarate + Ammonia (R00490, EC 4.3.1.1). Catalysed by aspartate ammonia-lyase: aspA (HF677_021255).
L-Glutamate <=> L-Glutamine. L-Glutamine + H2O <=> L-Glutamate + Ammonia (R00256, EC 3.5.1.2, 6.3.5.5). Catalysed by glutaminase: glsB (HF677_011965), glsA (HF677_016195); carbamoyl-phosphate synthase large subunit: carB; carbamoyl-phosphate synthase small subunit: carA.
2-Oxoglutaramate <=> 2-Oxoglutarate. 2-Oxoglutaramate + H2O <=> 2-Oxoglutarate + Ammonia (R00269, EC 3.5.1.3). Catalysed by omega-amidase: HF677_018790.
L-Glutamate <=> D-Glutamate (R00260, EC 5.1.1.3). Catalysed by glutamate racemase: murI (HF677_022480).
2-Oxoglutarate <=> L-Glutamate. 2 L-Glutamate + NADP+ <=> L-Glutamine + 2-Oxoglutarate + NADPH + H+ (R00114, EC 1.4.1.13). Catalysed by glutamate synthase (NADPH) large chain: gltB; glutamate synthase (NADPH) small chain: HF677_002330.
L-Glutamate <=> (S)-1-Pyrroline-5-carboxylate. (S)-1-Pyrroline-5-carboxylate + NAD+ + 2 H2O <=> L-Glutamate + NADH + H+ (R00707, EC 1.2.1.88). Catalysed by RHH-type transcriptional regulator, proline utilization regulon repressor / proline dehydrogenase / delta 1-pyrroline-5-carboxylate dehydrogenase: putA.
2-Oxoglutarate <=> L-Glutamate. L-Glutamate + NAD+ + H2O <=> 2-Oxoglutarate + Ammonia + NADH + H+ (R00243, EC 1.4.1.3). Catalysed by glutamate dehydrogenase (NAD(P)+): HF677_010465.
2-Hydroxy-3-oxopropanoate <=> 2-Dehydro-3-deoxy-D-glucarate. 2-Hydroxy-3-oxopropanoate + Pyruvate <=> 2-Dehydro-3-deoxy-D-glucarate (R03277, EC 4.1.2.20). Catalysed by 2-dehydro-3-deoxyglucarate aldolase: garL (HF677_002745).
Glyoxylate <=> Glycolate. Glycolate + NADP+ <=> Glyoxylate + NADPH + H+ (R00465, EC 1.1.1.79). Catalysed by glyoxylate/hydroxypyruvate/2-ketogluconate reductase: ghrB; glyoxylate/hydroxypyruvate reductase: ghrA.
(4R)-4-Hydroxy-2-oxoglutarate <=> L-erythro-4-Hydroxyglutamate. L-erythro-4-Hydroxyglutamate + 2-Oxoglutarate <=> (4R)-4-Hydroxy-2-oxoglutarate + L-Glutamate (R05052, EC 2.6.1.1). Catalysed by aspartate aminotransferase: aspC.
L-erythro-4-Hydroxyglutamate <=> L-1-Pyrroline-3-hydroxy-5-carboxylate. L-1-Pyrroline-3-hydroxy-5-carboxylate + NAD+ + 2 H2O <=> L-erythro-4-Hydroxyglutamate + NADH + H+ (R04444, EC 1.2.1.88). Catalysed by RHH-type transcriptional regulator, proline utilization regulon repressor / proline dehydrogenase / delta 1-pyrroline-5-carboxylate dehydrogenase: putA.
L-erythro-4-Hydroxyglutamate <=> L-1-Pyrroline-3-hydroxy-5-carboxylate. L-1-Pyrroline-3-hydroxy-5-carboxylate + NADP+ + 2 H2O <=> L-erythro-4-Hydroxyglutamate + NADPH + H+ (R04445, EC 1.2.1.88). Catalysed by RHH-type transcriptional regulator, proline utilization regulon repressor / proline dehydrogenase / delta 1-pyrroline-5-carboxylate dehydrogenase: putA.
L-erythro-4-Hydroxyglutamate <=> L-4-Hydroxyglutamate semialdehyde. L-erythro-4-Hydroxyglutamate + NADH + H+ <=> L-4-Hydroxyglutamate semialdehyde + NAD+ + H2O (R05051, EC 1.2.1.88). Catalysed by RHH-type transcriptional regulator, proline utilization regulon repressor / proline dehydrogenase / delta 1-pyrroline-5-carboxylate dehydrogenase: putA.
Glycolaldehyde <=> Glycolate. Glycolaldehyde + NAD+ + H2O <=> Glycolate + NADH + H+ (R01333, EC 1.2.1.21). Catalysed by lactaldehyde dehydrogenase / glycolaldehyde dehydrogenase: aldA (HF677_011400).
Pyridoxine <=> Pyridoxine phosphate. ATP + Pyridoxine <=> ADP + Pyridoxine phosphate (R01909, EC 2.7.1.35). Catalysed by pyridoxine kinase: pdxK (HF677_006905), pdxY (HF677_012385), pdxY (HF677_020375).
Glycine <=> L-2-Amino-3-oxobutanoic acid. Acetyl-CoA + Glycine <=> CoA + L-2-Amino-3-oxobutanoic acid (R00371, EC 2.3.1.29). Catalysed by glycine C-acetyltransferase: kbl (HF677_000540).
Glycine <=> L-Threonine. L-Threonine <=> Glycine + Acetaldehyde (R00751, EC 4.1.2.48). Catalysed by threonine aldolase: ltaE (HF677_008665).
L-Threonine <=> L-2-Amino-3-oxobutanoic acid. L-Threonine + NAD+ <=> L-2-Amino-3-oxobutanoic acid + NADH + H+ (R01465, EC 1.1.1.103). Catalysed by threonine 3-dehydrogenase: tdh (HF677_000545).
Ammonia <=> Hydroxylamine. Ammonia + NAD+ + H2O <=> Hydroxylamine + NADH + H+ (R00143, EC 1.7.99.1). Catalysed by hydroxylamine reductase: hcp (HF677_008690).
Ammonia <=> Carbamoyl phosphate. ATP + Ammonia + HCO3- <=> ADP + Carbamoyl phosphate + H2O (R00150, EC 2.7.2.2). Catalysed by carbamate kinase: HF677_004320, arcC (HF677_020630).
L-Aspartate <=> D-Aspartate (R00491, EC 5.1.1.13). Catalysed by aspartate racemase: HF677_008290.
Pyruvate <=> (S)-Lactate. (S)-Lactate + 2 Ferricytochrome c <=> Pyruvate + 2 Ferrocytochrome c + 2 H+ (R00196, EC 1.1.2.3). Catalysed by L-lactate dehydrogenase (cytochrome): lldD (HF677_000605).
Acetate <=> Acetyl adenylate. ATP + Acetate <=> Diphosphate + Acetyl adenylate (R00316, EC 6.2.1.1). Catalysed by acetyl-CoA synthetase: acs.
Acetyl adenylate <=> Acetyl-CoA. Acetyl adenylate + CoA <=> AMP + Acetyl-CoA (R00236, EC 6.2.1.1). Catalysed by acetyl-CoA synthetase: acs.
Acetaldehyde <=> Acetate. Acetaldehyde + NADP+ + H2O <=> Acetate + NADPH + H+ (R00711, EC 1.2.1.-). Catalysed by aldehyde dehydrogenase: aldB (HF677_000685).
Methylphosphonate <=> alpha-D-Ribose 1-methylphosphonate 5-triphosphate. ATP + Methylphosphonate <=> alpha-D-Ribose 1-methylphosphonate 5-triphosphate + Adenine (R10185, EC 2.7.8.37). Catalysed by alpha-D-ribose 1-methylphosphonate 5-triphosphate synthase subunit PhnL: phnL (HF677_021815); alpha-D-ribose 1-methylphosphonate 5-triphosphate synthase subunit PhnI: HF677_021800; alpha-D-ribose 1-methylphosphonate 5-triphosphate synthase subunit PhnH: phnH (HF677_021795); alpha-D-ribose 1-methylphosphonate 5-triphosphate synthase subunit PhnG: phnG (HF677_021790).
alpha-D-Ribose 1-methylphosphonate 5-triphosphate <=> alpha-D-Ribose 1-methylphosphonate 5-phosphate. alpha-D-Ribose 1-methylphosphonate 5-triphosphate + H2O <=> alpha-D-Ribose 1-methylphosphonate 5-phosphate + Diphosphate (R10186, EC 3.6.1.63). Catalysed by alpha-D-ribose 1-methylphosphonate 5-triphosphate diphosphatase: phnM (HF677_021820).
alpha-D-Ribose 1-methylphosphonate 5-phosphate <=> alpha-D-Ribose 1,2-cyclic phosphate 5-phosphate. alpha-D-Ribose 1-methylphosphonate 5-phosphate + S-Adenosyl-L-methionine + Reduced acceptor <=> alpha-D-Ribose 1,2-cyclic phosphate 5-phosphate + Methane + L-Methionine + 5'-Deoxyadenosine + Acceptor (R10204, EC 4.7.1.1). Catalysed by alpha-D-ribose 1-methylphosphonate 5-phosphate C-P lyase: phnJ (HF677_021805).
alpha-D-Ribose 1,2-cyclic phosphate 5-phosphate <=> D-Ribose 1,5-bisphosphate. alpha-D-Ribose 1,2-cyclic phosphate 5-phosphate + H2O <=> D-Ribose 1,5-bisphosphate (R10205, EC 3.1.4.55). Catalysed by phosphoribosyl 1,2-cyclic phosphate phosphodiesterase: phnP (HF677_021835).
D-Ribose 1,5-bisphosphate <=> 5-Phospho-alpha-D-ribose 1-diphosphate. D-Ribose 1,5-bisphosphate + ATP <=> 5-Phospho-alpha-D-ribose 1-diphosphate + ADP (R06836, EC 2.7.4.23). Catalysed by ribose 1,5-bisphosphokinase: phnN (HF677_021825).
Methylglyoxal <=> Pyruvate. Methylglyoxal + NAD+ + H2O <=> Pyruvate + NADH + H+ (R00203, EC 1.2.1.22). Catalysed by lactaldehyde dehydrogenase / glycolaldehyde dehydrogenase: aldA.
Acetyl phosphate <=> Acetate. Acetyl phosphate + H2O <=> Acetate + Orthophosphate (R00317, EC 3.6.1.7). Catalysed by acylphosphatase: yccX (HF677_015035).
Pyruvate <=> Acetyl-CoA. Acetyl-CoA + Formate <=> CoA + Pyruvate (R00212, EC 2.3.1.54). Catalysed by formate C-acetyltransferase: pflB (HF677_002795), pflB (HF677_015320).
Pyruvate <=> (R)-Lactate. (R)-Lactate + NAD+ <=> Pyruvate + NADH + H+ (R00704, EC 1.1.1.28). Catalysed by D-lactate dehydrogenase (quinone): dld (HF677_008475); D-lactate dehydrogenase: HF677_011355.
Pyruvate <=> L-Cysteine. L-Cysteine + H2O <=> Hydrogen sulfide + Pyruvate + Ammonia (R00782, EC 4.4.1.13). Catalysed by cysteine-S-conjugate beta-lyase: metC; cysteine-S-conjugate beta-lyase: HF677_005580, HF677_012310.
L-Cystine <=> Thiocysteine. L-Cystine + H2O <=> Pyruvate + Ammonia + Thiocysteine (R02408, EC 4.4.1.13). Catalysed by cysteine-S-conjugate beta-lyase: metC; cysteine-S-conjugate beta-lyase: HF677_005580, HF677_012310.
L-Cysteate <=> 3-Sulfopyruvate. L-Cysteate + 2-Oxoglutarate <=> 3-Sulfopyruvate + L-Glutamate (R02433, EC 2.6.1.1). Catalysed by aspartate aminotransferase: aspC.
D-Alanine <=> D-Alanyl-D-alanine. ATP + 2 D-Alanine <=> ADP + Orthophosphate + D-Alanyl-D-alanine (R01150, EC 6.3.2.4). Catalysed by D-alanine-D-alanine ligase: ddlA (HF677_018060), HF677_019455.
Pyruvate <=> Mercaptopyruvate. Mercaptopyruvate + Thioredoxin <=> Hydrogen sulfide + Pyruvate + Thioredoxin disulfide (R03105, EC 2.8.1.2). Catalysed by thiosulfate/3-mercaptopyruvate sulfurtransferase: sseA (HF677_006465).
L-Cysteine <=> D-Cysteine (R00903, EC 5.1.1.10). Catalysed by amino-acid racemase: HF677_004375.
D-Cysteine <=> Pyruvate. D-Cysteine + H2O <=> Hydrogen sulfide + Ammonia + Pyruvate (R01874, EC 4.4.1.15). Catalysed by D-cysteine desulfhydrase: dcyD (HF677_009710).
Pyruvate <=> Acetate. Pyruvate + Ubiquinone + H2O <=> Acetate + Ubiquinol + CO2 (R03145, EC 1.2.5.1). Catalysed by pyruvate dehydrogenase (quinone): poxB (HF677_008670).
3-Sulfinylpyruvate <=> 3-Sulfino-L-alanine. 3-Sulfino-L-alanine + 2-Oxoglutarate <=> 3-Sulfinylpyruvate + L-Glutamate (R02619, EC 2.6.1.1). Catalysed by aspartate aminotransferase: aspC.
L-Cysteine + [Enzyme]-cysteine <=> [Enzyme]-S-sulfanylcysteine. [Enzyme]-cysteine + L-Cysteine <=> [Enzyme]-S-sulfanylcysteine + L-Alanine (R07460, EC 2.8.1.7). Catalysed by cysteine desulfurase: iscS (HF677_006420).
Pyruvate <=> (R)-Lactate. (R)-Lactate + Quinone <=> Pyruvate + Hydroquinone (R11591, EC 1.1.5.12). Catalysed by D-lactate dehydrogenase (quinone): dld.
Mercaptopyruvate <=> L-Cysteine. L-Cysteine + 2-Oxoglutarate <=> Mercaptopyruvate + Glutamate (R00896, EC 2.6.1.1). Catalysed by aspartate aminotransferase: aspC.
Methylglyoxal <=> Hydroxyacetone. Methylglyoxal + NADPH + H+ <=> Hydroxyacetone + NADP+ (R02528, EC 1.1.1.-). Catalysed by NADP-dependent alcohol dehydrogenase: yqhD (HF677_003360).
Phosphoenolpyruvate <=> Pyruvate. Nucleoside triphosphate + Pyruvate <=> NDP + Phosphoenolpyruvate (R02320, EC 2.7.1.40). Catalysed by pyruvate kinase: pykF, pyk.
Oxaloacetate <=> L-Aspartate. L-Aspartate + H2O + Oxygen <=> Oxaloacetate + Ammonia + Hydrogen peroxide (R00357, EC 1.4.3.16). Catalysed by L-aspartate oxidase: nadB.
L-Threonine <=> L-Threonine O-3-phosphate. L-Threonine + ATP <=> L-Threonine O-3-phosphate + ADP (R06531, EC 2.7.1.177). Catalysed by L-threonine kinase: HF677_009300.
L-Threonine O-3-phosphate <=> D-1-Aminopropan-2-ol O-phosphate. L-Threonine O-3-phosphate <=> D-1-Aminopropan-2-ol O-phosphate + CO2 (R06530, EC 4.1.1.81). Catalysed by threonine-phosphate decarboxylase: HF677_016665.
2-Oxoglutarate <=> Succinyl-CoA. 2-Oxoglutarate + CoA + NAD+ <=> Succinyl-CoA + CO2 + NADH + H+ (R08549, EC 1.2.1.105). Catalysed by 2-oxoglutarate dehydrogenase E1 component: sucA; dihydrolipoyl dehydrogenase: lpdA; 2-oxoglutarate dehydrogenase E2 component (dihydrolipoamide succinyltransferase): odhB.
D-Glutamate <=> D-Glutamine. D-Glutamine + H2O <=> D-Glutamate + Ammonia (R01579, EC 3.5.1.2). Catalysed by glutaminase: glsB, glsA.
L-Glutamine <=> D-Glutamine (R00579, EC 5.1.1.10). Catalysed by amino-acid racemase: HF677_004375.
4-Hydroxybutanoic acid <=> Succinate semialdehyde. 4-Hydroxybutanoic acid + NAD+ <=> Succinate semialdehyde + NADH + H+ (R01644, EC 1.1.1.61). Catalysed by 4-hydroxybutyrate dehydrogenase / sulfolactaldehyde 3-reductase: yihU.
2-Hydroxy-2,4-pentadienoate <=> 2-Hydroxy-6-oxonona-2,4-diene-1,9-dioate. 2-Hydroxy-2,4-pentadienoate + Succinate <=> 2-Hydroxy-6-oxonona-2,4-diene-1,9-dioate + H2O (R02603, EC 3.7.1.14). Catalysed by 2-hydroxy-6-oxonona-2,4-dienedioate hydrolase: HF677_018185.
2-Methylprop-2-enoyl-CoA <=> (S)-3-Hydroxyisobutyryl-CoA. 2-Methylprop-2-enoyl-CoA + H2O <=> (S)-3-Hydroxyisobutyryl-CoA (R04224, EC 4.2.1.17). Catalysed by 3-hydroxyacyl-CoA dehydrogenase / enoyl-CoA hydratase / 3-hydroxybutyryl-CoA epimerase: fadJ; 3-hydroxyacyl-CoA dehydrogenase / enoyl-CoA hydratase / 3-hydroxybutyryl-CoA epimerase / enoyl-CoA isomerase: fadB.
(S)-Methylmalonate semialdehyde <=> L-3-Aminoisobutanoate. L-3-Aminoisobutanoate + 2-Oxoglutarate <=> (S)-Methylmalonate semialdehyde + L-Glutamate (R04188, EC 2.6.1.22). Catalysed by 4-aminobutyrate aminotransferase / (S)-3-amino-2-methylpropionate transaminase / 5-aminovalerate transaminase: gabT.
(9Z,12Z,15Z)-Octadecatrienoic acid <=> Phosphatidylcholine. Phosphatidylcholine + H2O <=> 1-Acyl-sn-glycero-3-phosphocholine + (9Z,12Z,15Z)-Octadecatrienoic acid (R07859, EC 3.1.1.4). Catalysed by phospholipase A1/A2: pldA (HF677_024520).
(9Z,12Z,15Z)-Octadecatrienoic acid <=> Phosphatidylcholine. Phosphatidylcholine + H2O <=> 2-Acyl-sn-glycero-3-phosphocholine + (9Z,12Z,15Z)-Octadecatrienoic acid (R07860, EC 3.1.1.32). Catalysed by phospholipase A1/A2: pldA.
D-Phenylalanine <=> Phenylpyruvate. D-Phenylalanine + H2O + Quinone <=> Phenylpyruvate + Ammonia + Hydroquinone (R01374, EC 1.4.5.1). Catalysed by D-amino-acid dehydrogenase: HF677_010380.
2,5-Dihydroxybenzoate <=> Maleylpyruvate. 2,5-Dihydroxybenzoate + Oxygen <=> Maleylpyruvate (R02656, EC 1.13.11.4). Catalysed by gentisate 1,2-dioxygenase: gtdA (HF677_008425).
3-Fumarylpyruvate <=> Fumarate + Pyruvate. 3-Fumarylpyruvate + H2O <=> Fumarate + Pyruvate (R01085, EC 3.7.1.20). Catalysed by fumarylpyruvate hydrolase: HF677_008430.
L-Phenylalanine <=> N-Acetyl-L-phenylalanine. Acetyl-CoA + L-Phenylalanine <=> CoA + N-Acetyl-L-phenylalanine (R00693, EC 2.3.1.53). Catalysed by L-phenylalanine/L-methionine N-acetyltransferase: yhhY (HF677_001305).
L-Phenylalanine <=> 2-Phenylacetamide. L-Phenylalanine + Oxygen <=> 2-Phenylacetamide + CO2 (R00698, EC 1.11.1.21). Catalysed by catalase-peroxidase: katG (HF677_022595).
Mandelonitrile <=> Prunasin. Prunasin + H2O <=> Mandelonitrile + D-Glucose (R02558, EC 3.2.1.21). Catalysed by beta-glucosidase: bglX (HF677_008480).
Prunasin <=> Amygdalin. Prunasin + D-Glucose <=> Amygdalin + H2O (R02985, EC 3.2.1.21). Catalysed by beta-glucosidase: bglX.
Isoquercitrin <=> Rutin. Rutin + H2O <=> Isoquercitrin + beta-L-Rhamnose (R13063, EC 3.2.1.40). Catalysed by alpha-L-rhamnosidase: HF677_010030.
Quercetin <=> Isoquercitrin. Isoquercitrin + H2O <=> Quercetin + beta-D-Glucose (R13065, EC 3.2.1.21). Catalysed by beta-glucosidase: bglX.
4-Coumaryl alcohol <=> p-Hydroxyphenyl lignin (R04007, EC 1.11.1.21). Catalysed by catalase-peroxidase: katG.
Coniferyl alcohol <=> Guaiacyl lignin (R02596, EC 1.11.1.21). Catalysed by catalase-peroxidase: katG.
Sinapyl alcohol <=> Syringyl lignin (R03919, EC 1.11.1.21). Catalysed by catalase-peroxidase: katG.
Itaconate <=> Itaconyl-CoA. ATP + Itaconate + CoA <=> ADP + Orthophosphate + Itaconyl-CoA (R02404, EC 6.2.1.5). Catalysed by succinyl-CoA synthetase alpha subunit: sucD; succinyl-CoA synthetase beta subunit: sucC.
Glycerone phosphate <=> Methylglyoxal. Glycerone phosphate <=> Methylglyoxal + Orthophosphate (R01016, EC 4.2.3.3). Catalysed by methylglyoxal synthase: mgsA (HF677_015060).
